Histidine metabolism in Adlercreutzia equolifaciens (metagenomic species pangenome msp_0396)
Subsystem of Gut microbiome atlas model msp_0396, a genome-scale metabolic model of Adlercreutzia equolifaciens (metagenomic species pangenome msp_0396). It holds 10 reactions.
The model file names no subsystems; reactions are grouped by the subsystem or pathway that their identifiers have in BiGG, VMH, KEGG or MetaCyc, so a group may be only a fragment of its pathway.

reaction | equation | compartment | EC | gene rule | PMID
rxn00789: 1-(5-Phospho-D-ribosyl)-ATP:pyrophosphate phosphoribosyl-transferase | ATP + PRPP → PPi + Phosphoribosyl-ATP | cytosol | 2.4.2.17 | - | -
rxn02834: Phosphoribosyl-ATP pyrophosphohydrolase | H2O + Phosphoribosyl-ATP → PPi + Phosphoribosyl-AMP | cytosol | 3.6.1.31 | - | -
rxn02835: 1-(5-phospho-D-ribosyl)-AMP 1,6-hydrolase | H2O + Phosphoribosyl-AMP ⇌ phosphoribosylformiminoaicar-phosphate | cytosol | 3.5.4.19 | - | -
rxn03175: N-(5'-Phospho-D-ribosylformimino)-5-amino-1- | phosphoribosylformiminoaicar-phosphate ⇌ phosphoribulosylformimino-AICAR-phosphate | cytosol | 5.3.1.16 | - | -
rxn03135: Imidazole-glycerol-3-phosphate synthase | L-Glutamine + phosphoribulosylformimino-AICAR-phosphate → L-Glutamate + H+ + D-erythro-imidazol-glycerol-phosphate + AICAR | cytosol | 2.4.2.-, 4.1.3.-, 4.3.2.10 | - | -
rxn01641: 5-Formiminotetrahydrofolate:L-glutamate N-formiminotransferase | L-Glutamate + 5-Formiminotetrahydrofolate ⇌ Tetrahydrofolate + N-Formimino-L-glutamate | cytosol | 2.1.2.5 | - | -
rxn02320: 5-Amino-2-oxopentanoate:2-oxoglutarate aminotransferase | 2-Oxoglutarate + L-histidinol-phosphate ⇌ L-Glutamate + imidazole acetol-phosphate | cytosol | 2.6.1.9 | - | -
rxn01642: 4-imidazolone-5-propanoate amidohydrolase | H2O + 4-Imidazolone-5-propanoate → N-Formimino-L-glutamate | cytosol | 3.5.2.7 | - | -
rxn02160: L-Histidinol-phosphate phosphohydrolase | H2O + L-histidinol-phosphate → Phosphate + H+ + L-Histidinol | cytosol | 3.1.3.15 | - | -
rxn02853: Imidazole acetaldehyde:NAD+ oxidoreductase | H2O + NAD + Imidazole acetaldehyde → NADH + 2 H+ + 4-Imidazoleacetate | cytosol | 1.2.1.3 | - | -